Cardiolipin Biosynthesis CL(20:5(5Z,8Z,11Z,14Z,17Z)/14:0/16:0/18:2(9Z,12Z)) (SMP0307991)

Organism: Mus musculus
Category: Metabolite Pathway / Metabolic

Description
Cardiolipin (CL) is an important component of the inner mitochondrial membrane where it constitutes about 20% of the total lipid composition. It is essential for the optimal function of numerous enzymes that are involved in mitochondrial energy metabolism (Wikipedia). Cardiolipin biosynthesis occurs mainly in the mitochondria, but there also exists an alternative synthesis route for CDP-diacylglycerol that takes place in the endoplasmic reticulum. This second route may supplement this pathway. All membrane-localized enzymes are coloured dark green in the image. First, dihydroxyacetone phosphate (or glycerone phosphate) from glycolysis is used by the cytosolic enzyme glycerol-3-phosphate dehydrogenase [NAD(+)] to synthesize sn-glycerol 3-phosphate. Second, the mitochondrial outer membrane enzyme glycerol-3-phosphate acyltransferase esterifies an acyl-group to the sn-1 position of sn-glycerol 3-phosphate to form 1-acyl-sn-glycerol 3-phosphate (lysophosphatidic acid or LPA). Third, the enzyme 1-acyl-sn-glycerol-3-phosphate acyltransferase converts LPA into phosphatidic acid (PA or 1,2-diacyl-sn-glycerol 3-phosphate) by esterifying an acyl-group to the sn-2 position of the glycerol backbone. PA is then transferred to the inner mitochondrial membrane to continue cardiolipin synthesis. Fourth, magnesium-dependent phosphatidate cytidylyltransferase catalyzes the conversion of PA into CDP-diacylglycerol. Fifth, CDP-diacylglycerol--glycerol-3-phosphate 3-phosphatidyltransferase synthesizes phosphatidylglycerophosphate (PGP). Sixth, phosphatidylglycerophosphatase and protein-tyrosine phosphatase dephosphorylates PGP to form phosphatidylglycerol (PG). Last, cardiolipin synthase catalyzes the synthesis of cardiolipin by transferring a phosphatidyl group from a second CDP-diacylglycerol to PG. It requires a divalent metal cation cofactor.

Reactions among these elements
1. Dihydroxyacetone phosphate + NADH => Glycerol 3-phosphate + NAD; catalysed by Glycerol-3-phosphate dehydrogenase [NAD(+)], cytoplasmic (Gpd1)
2. Eicosapentaenoyl-CoA + Glycerol 3-phosphate => Coenzyme A + LysoPA(20:5(5Z,8Z,11Z,14Z,17Z)/0:0); catalysed by Glycerol-3-phosphate acyltransferase (Gpam)

Proteins
Glycerol-3-phosphate dehydrogenase [NAD(+)], cytoplasmic (Gpd1, P13707); Glycerol-3-phosphate dehydrogenase [NAD(+)], cytoplasmic (Gpd1, Q5DTS5); 1-Acyl-sn-glycerol-3-phosphate acyltransferase epsilon (Agpat5, Q9D1E8); 1-acyl-sn-glycerol-3-phosphate acyltransferase epsilon (Agpat5, Q8CGN6); Phosphatidate cytidylyltransferase 2 (Cds2, Q99L43); Phosphatidate cytidylyltransferase 2 (Cds2, Q6NSU1); CDP-diacylglycerol--glycerol-3-phosphate 3-phosphatidyltransferase, mitochondrial (Pgs1, Q8BHF7); CDP-diacylglycerol--glycerol-3-phosphate 3-phosphatidyltransferase, mitochondrial (Pgs1, Q8R4R7); Phosphatidylglycerophosphatase and protein-tyrosine phosphatase 1 (Ptpmt1, Q66GT5); Phosphatidylglycerophosphatase and protein-tyrosine phosphatase 1 (Ptpmt1, Q9D622); Glycerol-3-phosphate acyltransferase; Cardiolipin synthase

Genes in the diagram
Gpam, Crls1

Metabolites
CDP-DG(16:0/18:2(9Z,12Z)); Coenzyme A; Cytidine monophosphate; Cytidine triphosphate; Dihydroxyacetone phosphate; Eicosapentaenoyl-CoA; Glycerol 3-phosphate; Hydrogen Ion; LysoPA(20:5(5Z,8Z,11Z,14Z,17Z)/0:0); NAD; NADH; PA(20:5(5Z,8Z,11Z,14Z,17Z)/14:0); PG(16:0/16:0); Phosphate; Pyrophosphate; Tetradecanoyl-CoA ; Water

References
PMID 3027100, PMID 3755721, PMID 3015943, PMID 1721057, PMID 16682971, PMID 16141072